# Sulfur cycle - Escherichia coli ABU 83972
KEGG pathway eab01320
Organism: Escherichia coli ABU 83972 (Prokaryotes > Bacteria > Enterobacteria > Escherichia)
The steps and any description are KEGG's general ones. This genome's genes are matched to them by orthology.
Class: Pathway map

Sulfur is one of the six most common chemical elements CHNOPS that constitute living organisms. This map shows a biogeochemical cycle of sulfur compounds and how different microorganisms are responsible for chemical transformations under different environments including atmospheric, hydrospheric and lithospheric environments. Details of chemical reactions and responsible enzymes are shown in map00920 for Sulfur metabolism. Here chemical transformations are represented by KEGG modules, including sulfur reduction from elemental sulfur to hydrogen sulfide by sulfur-reducing bacteria and archaea, sulfide oxidation from hydrogen sulfide to elemental sulfur by sulfur-oxidizing phototrophs, sulfur oxidataion from thiosulfate to sulfate by sulfur-oxidizing chemotrophs, dissimilatory sulfate reduction by sulfate-reducing bacteria and archaea, and assimilatory sulfate reduction by both prokaryotes and eukaryotes excluding animals.

Assimilatory sulfate reduction, sulfate => H2S (module M00176, complete in this genome):
1. Sulfate => Adenylyl sulfate. ATP + Sulfate <=> Diphosphate + Adenylyl sulfate (R00529, EC 2.7.7.4). Catalysed by sulfate adenylyltransferase subunit 1: cysN (ECABU_c30260); sulfate adenylyltransferase subunit 2: cysD (ECABU_c30270).
2. Adenylyl sulfate => 3'-Phosphoadenylyl sulfate. ATP + Adenylyl sulfate <=> ADP + 3'-Phosphoadenylyl sulfate (R00509, EC 2.7.1.25). Catalysed by adenylylsulfate kinase: cysC (ECABU_c30250).
3. 3'-Phosphoadenylyl sulfate => Sulfite. Thioredoxin + 3'-Phosphoadenylyl sulfate <=> Thioredoxin disulfide + Sulfite + Adenosine 3',5'-bisphosphate (R02021, EC 1.8.4.8). Catalysed by phosphoadenosine phosphosulfate reductase: cysH (ECABU_c30290).
4. Sulfite => Hydrogen sulfide. Hydrogen sulfide + 3 NADP+ + 3 H2O <=> Sulfite + 3 NADPH + 3 H+ (R00858, EC 1.8.1.2). Catalysed by sulfite reductase (NADPH) flavoprotein alpha-component: cysJ (ECABU_c30310); sulfite reductase (NADPH) hemoprotein beta-component: cysI (ECABU_c30300).

Further reactions:
  Hydrogen sulfide => L-Cysteine. O-Acetyl-L-serine + Hydrogen sulfide <=> L-Cysteine + Acetate (R00897, EC 2.5.1.47). Catalysed by cysteine synthase: cysK (ECABU_c27350).

Modules complete in this genome:
  Cysteine biosynthesis, serine => cysteine (M00021)
  Assimilatory sulfate reduction, sulfate => H2S (M00176)
